Pathway: Lysine biosynthesis - Sphingomonas sp. CL5.1
KEGG pathway spcl00300
Organism: Sphingomonas sp. CL5.1 (Prokaryotes > Bacteria > Alphaproteobacteria > Sphingomonas)
Derived from the reference map by orthology, which does not show that the pathway is active here.
Class: Metabolism > Amino acid metabolism

## Lysine biosynthesis, succinyl-DAP pathway, aspartate => lysine (module M00016, complete in this genome)
1. L-Aspartate => 4-Phospho-L-aspartate. ATP + L-Aspartate <=> ADP + 4-Phospho-L-aspartate (R00480, EC 2.7.2.4). Catalysed by aspartate kinase: F9288_03880.
2. 4-Phospho-L-aspartate => L-Aspartate 4-semialdehyde. L-Aspartate 4-semialdehyde + Orthophosphate + NADP+ <=> 4-Phospho-L-aspartate + NADPH + H+ (R02291, EC 1.2.1.11). Catalysed by aspartate-semialdehyde dehydrogenase: F9288_15705.
3. L-Aspartate 4-semialdehyde => (2S,4S)-4-Hydroxy-2,3,4,5-tetrahydrodipicolinate. L-Aspartate 4-semialdehyde + Pyruvate <=> (2S,4S)-4-Hydroxy-2,3,4,5-tetrahydrodipicolinate + H2O (R10147, EC 4.3.3.7). Catalysed by 4-hydroxy-tetrahydrodipicolinate synthase: F9288_10005, F9288_15330.
4. (2S,4S)-4-Hydroxy-2,3,4,5-tetrahydrodipicolinate => 2,3,4,5-Tetrahydrodipicolinate. 2,3,4,5-Tetrahydrodipicolinate + NAD+ + H2O <=> (2S,4S)-4-Hydroxy-2,3,4,5-tetrahydrodipicolinate + NADH + H+ (R04198, EC 1.17.1.8). Catalysed by 4-hydroxy-tetrahydrodipicolinate reductase: F9288_19270. Alternatively: 2,3,4,5-Tetrahydrodipicolinate + NADP+ + H2O <=> (2S,4S)-4-Hydroxy-2,3,4,5-tetrahydrodipicolinate + NADPH + H+ (R04199, EC 1.17.1.8). Catalysed by 4-hydroxy-tetrahydrodipicolinate reductase: F9288_19270.
5. 2,3,4,5-Tetrahydrodipicolinate => N-Succinyl-2-L-amino-6-oxoheptanedioate. Succinyl-CoA + 2,3,4,5-Tetrahydrodipicolinate + H2O <=> CoA + N-Succinyl-2-L-amino-6-oxoheptanedioate (R04365, EC 2.3.1.117). Catalysed by 2,3,4,5-tetrahydropyridine-2,6-dicarboxylate N-succinyltransferase: dapD (F9288_16300).
6. N-Succinyl-2-L-amino-6-oxoheptanedioate <=> N-Succinyl-LL-2,6-diaminoheptanedioate. N-Succinyl-LL-2,6-diaminoheptanedioate + 2-Oxoglutarate <=> N-Succinyl-2-L-amino-6-oxoheptanedioate + L-Glutamate (R04475, EC 2.6.1.17). Catalysed by acetylornithine/N-succinyldiaminopimelate aminotransferase: F9288_20945; N-succinyldiaminopimelate aminotransferase: F9288_18285.
7. N-Succinyl-LL-2,6-diaminoheptanedioate => LL-2,6-Diaminoheptanedioate. N-Succinyl-LL-2,6-diaminoheptanedioate + H2O <=> Succinate + LL-2,6-Diaminoheptanedioate (R02734, EC 3.5.1.18). Catalysed by succinyl-diaminopimelate desuccinylase: dapE (F9288_10255).
8. LL-2,6-Diaminoheptanedioate <=> meso-2,6-Diaminoheptanedioate (R02735, EC 5.1.1.7). Catalysed by diaminopimelate epimerase: dapF (F9288_03150).
9. meso-2,6-Diaminoheptanedioate => L-Lysine. meso-2,6-Diaminoheptanedioate <=> L-Lysine + CO2 (R00451, EC 4.1.1.20). Catalysed by diaminopimelate decarboxylase: lysA (F9288_05540), F9288_10490.

## Further reactions
- meso-2,6-Diaminoheptanedioate => UDP-N-acetylmuramoyl-L-alanyl-gamma-D-glutamyl-meso-2,6-diaminopimelate. ATP + UDP-N-acetylmuramoyl-L-alanyl-D-glutamate + meso-2,6-Diaminoheptanedioate <=> ADP + Orthophosphate + UDP-N-acetylmuramoyl-L-alanyl-gamma-D-glutamyl-meso-2,6-diaminopimelate (R02788, EC 6.3.2.13). Catalysed by UDP-N-acetylmuramoyl-L-alanyl-D-glutamate--2,6-diaminopimelate ligase: F9288_21050.
- UDP-N-acetylmuramoyl-L-alanyl-gamma-D-glutamyl-meso-2,6-diaminopimelate => UDP-N-acetylmuramoyl-L-alanyl-D-glutamyl-6-carboxy-L-lysyl-D-alanyl-D-alanine. ATP + UDP-N-acetylmuramoyl-L-alanyl-gamma-D-glutamyl-meso-2,6-diaminopimelate + D-Alanyl-D-alanine <=> ADP + Orthophosphate + UDP-N-acetylmuramoyl-L-alanyl-D-glutamyl-6-carboxy-L-lysyl-D-alanyl-D-alanine (R04617, EC 6.3.2.10). Catalysed by UDP-N-acetylmuramoyl-tripeptide--D-alanyl-D-alanine ligase: F9288_21045.
- L-Homoserine <=> L-Aspartate 4-semialdehyde. L-Homoserine + NAD+ <=> L-Aspartate 4-semialdehyde + NADH + H+ (R01773, EC 1.1.1.3). Catalysed by homoserine dehydrogenase: F9288_15160.
- L-Homoserine <=> L-Aspartate 4-semialdehyde. L-Homoserine + NADP+ <=> L-Aspartate 4-semialdehyde + NADPH + H+ (R01775, EC 1.1.1.3). Catalysed by homoserine dehydrogenase: F9288_15160.

## Modules complete in this genome
- Lysine biosynthesis, succinyl-DAP pathway, aspartate => lysine (M00016)
